Keratan sulfate biosynthesis in Homo sapiens
Subsystem of blankName (saracardoso/Metabolic_Models), a genome-scale metabolic model of Homo sapiens. It holds 59 reactions and 22 genes.

- CMP-N-acetylneuraminate + l2fn2m2masn => CMP + H+ + keratan sulfate I biosynthesis, precursor 1 in the Golgi apparatus. MAR07335 (EC 2.4.99.6), encoded by ST3GAL4 or ST3GAL3. MetaNetX MNXR104124.
- keratan sulfate I biosynthesis, precursor 1 + UDP-N-acetylglucosamine => H+ + keratan sulfate I biosynthesis, precursor 2 + UDP in the Golgi apparatus. MAR07336, encoded by B3GNT7 or B3GNT2 or B4GAT1 or QTGAL or B3GNT4 or B3GNT8 or B3GNT3. MetaNetX MNXR95518.
- keratan sulfate I biosynthesis, precursor 2 + UDP-galactose => H+ + keratan sulfate I biosynthesis, precursor 3 + UDP in the Golgi apparatus. MAR07337, encoded by B4GALT1 or B4GALT2 or B4GALT5 or B4GALT3. MetaNetX MNXR99818.
- keratan sulfate I biosynthesis, precursor 3 + UDP-N-acetylglucosamine => H+ + keratan sulfate I biosynthesis, precursor 4 + UDP in the Golgi apparatus. MAR07338, encoded by B3GNT7 or B3GNT2 or B4GAT1 or QTGAL or B3GNT4 or B3GNT8 or B3GNT3. MetaNetX MNXR95519.
- keratan sulfate I biosynthesis, precursor 4 + PAPS => H+ + keratan sulfate I biosynthesis, precursor 5 + PAP in the Golgi apparatus. MAR07339 (EC 2.8.2.-), encoded by CHST5 or CHST4 or CHST2 or CHST6. MetaNetX MNXR104203.
- keratan sulfate I biosynthesis, precursor 5 + UDP-galactose => H+ + keratan sulfate I biosynthesis, precursor 6 + UDP in the Golgi apparatus. MAR07340, encoded by B4GALT1 or B4GALT2 or B4GALT5 or B4GALT3. MetaNetX MNXR99819.
- keratan sulfate I biosynthesis, precursor 6 + UDP-N-acetylglucosamine => H+ + keratan sulfate I biosynthesis, precursor 7 + UDP in the Golgi apparatus. MAR07341, encoded by B3GNT7 or B3GNT2 or B4GAT1 or QTGAL or B3GNT4 or B3GNT8 or B3GNT3. MetaNetX MNXR95520.
- keratan sulfate I biosynthesis, precursor 7 + PAPS => H+ + keratan sulfate I biosynthesis, precursor 8 + PAP in the Golgi apparatus. MAR07342 (EC 2.8.2.-), encoded by CHST5 or CHST4 or CHST2 or CHST6. MetaNetX MNXR104204.
- keratan sulfate I biosynthesis, precursor 8 + UDP-galactose => H+ + keratan sulfate I biosynthesis, precursor 9 + UDP in the Golgi apparatus. MAR07343, encoded by B4GALT1 or B4GALT2 or B4GALT5 or B4GALT3. MetaNetX MNXR99820.
- keratan sulfate I biosynthesis, precursor 9 + UDP-N-acetylglucosamine => H+ + keratan sulfate I biosynthesis, precursor 10 + UDP in the Golgi apparatus. MAR07344, encoded by B3GNT7 or B3GNT2 or B4GAT1 or QTGAL or B3GNT4 or B3GNT8 or B3GNT3. MetaNetX MNXR95521.
- keratan sulfate I biosynthesis, precursor 10 + PAPS => H+ + keratan sulfate I biosynthesis, precursor 11 + PAP in the Golgi apparatus. MAR07345 (EC 2.8.2.-), encoded by CHST5 or CHST4 or CHST2 or CHST6. MetaNetX MNXR104205.
- keratan sulfate I biosynthesis, precursor 11 + UDP-galactose => H+ + keratan sulfate I biosynthesis, precursor 12 + UDP in the Golgi apparatus. MAR07346, encoded by B4GALT1 or B4GALT2 or B4GALT5 or B4GALT3. MetaNetX MNXR99821.
- keratan sulfate I biosynthesis, precursor 12 + UDP-N-acetylglucosamine => H+ + keratan sulfate I biosynthesis, precursor 13 + UDP in the Golgi apparatus. MAR07347, encoded by B3GNT7 or B3GNT2 or B4GAT1 or QTGAL or B3GNT4 or B3GNT8 or B3GNT3. MetaNetX MNXR95522.
- keratan sulfate I biosynthesis, precursor 13 + PAPS => H+ + keratan sulfate I biosynthesis, precursor 14 + PAP in the Golgi apparatus. MAR07348 (EC 2.8.2.-), encoded by CHST5 or CHST4 or CHST2 or CHST6. MetaNetX MNXR104206.
- keratan sulfate I biosynthesis, precursor 14 + UDP-galactose => H+ + keratan sulfate I biosynthesis, precursor 15 + UDP in the Golgi apparatus. MAR07349, encoded by B4GALT1 or B4GALT2 or B4GALT5 or B4GALT3. MetaNetX MNXR99802.
- keratan sulfate I biosynthesis, precursor 15 + UDP-N-acetylglucosamine => H+ + keratan sulfate I biosynthesis, precursor 16 + UDP in the Golgi apparatus. MAR07350, encoded by B3GNT7 or B3GNT2 or B4GAT1 or QTGAL or B3GNT4 or B3GNT8 or B3GNT3. MetaNetX MNXR95523.
- keratan sulfate I biosynthesis, precursor 16 + PAPS => H+ + keratan sulfate I biosynthesis, precursor 17 + PAP in the Golgi apparatus. MAR07351 (EC 2.8.2.-), encoded by CHST5 or CHST4 or CHST2 or CHST6. MetaNetX MNXR104207.
- keratan sulfate I biosynthesis, precursor 17 + UDP-galactose => H+ + keratan sulfate I biosynthesis, precursor 18 + UDP in the Golgi apparatus. MAR07352, encoded by B4GALT1 or B4GALT2 or B4GALT5 or B4GALT3. MetaNetX MNXR99803.
- keratan sulfate I biosynthesis, precursor 18 + UDP-N-acetylglucosamine => H+ + keratan sulfate I biosynthesis, precursor 19 + UDP in the Golgi apparatus. MAR07353, encoded by B3GNT7 or B3GNT2 or B4GAT1 or QTGAL or B3GNT4 or B3GNT8 or B3GNT3. MetaNetX MNXR95506.
- keratan sulfate I biosynthesis, precursor 19 + PAPS => H+ + keratan sulfate I biosynthesis, precursor 20 + PAP in the Golgi apparatus. MAR07354 (EC 2.8.2.-), encoded by CHST5 or CHST4 or CHST2 or CHST6. MetaNetX MNXR104208.
- keratan sulfate I biosynthesis, precursor 20 + UDP-galactose => H+ + keratan sulfate I biosynthesis, precursor 21 + UDP in the Golgi apparatus. MAR07355, encoded by B4GALT1 or B4GALT2 or B4GALT5 or B4GALT3. MetaNetX MNXR99804.
- keratan sulfate I biosynthesis, precursor 21 + UDP-N-acetylglucosamine => H+ + keratan sulfate I biosynthesis, precursor 22 + UDP in the Golgi apparatus. MAR07356, encoded by B3GNT7 or B3GNT2 or B4GAT1 or QTGAL or B3GNT4 or B3GNT8 or B3GNT3. MetaNetX MNXR95507.
- keratan sulfate I biosynthesis, precursor 22 + PAPS => H+ + keratan sulfate I biosynthesis, precursor 23 + PAP in the Golgi apparatus. MAR07357 (EC 2.8.2.-), encoded by CHST5 or CHST4 or CHST2 or CHST6. MetaNetX MNXR104184.
- keratan sulfate I biosynthesis, precursor 23 + UDP-galactose => H+ + keratan sulfate I biosynthesis, precursor 24 + UDP in the Golgi apparatus. MAR07358, encoded by B4GALT1 or B4GALT2 or B4GALT5 or B4GALT3. MetaNetX MNXR99805.
- keratan sulfate I biosynthesis, precursor 24 + UDP-N-acetylglucosamine => H+ + keratan sulfate I biosynthesis, precursor 25 + UDP in the Golgi apparatus. MAR07359, encoded by B3GNT7 or B3GNT2 or B4GAT1 or QTGAL or B3GNT4 or B3GNT8 or B3GNT3. MetaNetX MNXR95508.
- keratan sulfate I biosynthesis, precursor 25 + PAPS => H+ + keratan sulfate I biosynthesis, precursor 26 + PAP in the Golgi apparatus. MAR07360 (EC 2.8.2.-), encoded by CHST5 or CHST4 or CHST2 or CHST6. MetaNetX MNXR104185.
- keratan sulfate I biosynthesis, precursor 26 + UDP-galactose => H+ + keratan sulfate I biosynthesis, precursor 27 + UDP in the Golgi apparatus. MAR07361, encoded by B4GALT1 or B4GALT2 or B4GALT5 or B4GALT3. MetaNetX MNXR99806.
- keratan sulfate I biosynthesis, precursor 27 + UDP-N-acetylglucosamine => H+ + keratan sulfate I biosynthesis, precursor 28 + UDP in the Golgi apparatus. MAR07362, encoded by B3GNT7 or B3GNT2 or B4GAT1 or QTGAL or B3GNT4 or B3GNT8 or B3GNT3. MetaNetX MNXR95509.
- keratan sulfate I biosynthesis, precursor 28 + PAPS => H+ + keratan sulfate I biosynthesis, precursor 29 + PAP in the Golgi apparatus. MAR07363 (EC 2.8.2.-), encoded by CHST5 or CHST4 or CHST2 or CHST6. MetaNetX MNXR104186.
- keratan sulfate I biosynthesis, precursor 29 + UDP-galactose => H+ + keratan sulfate I biosynthesis, precursor 30 + UDP in the Golgi apparatus. MAR07364, encoded by B4GALT1 or B4GALT2 or B4GALT5 or B4GALT3. MetaNetX MNXR99807.
- keratan sulfate I biosynthesis, precursor 30 + UDP-N-acetylglucosamine => H+ + keratan sulfate I biosynthesis, precursor 31 + UDP in the Golgi apparatus. MAR07365, encoded by B3GNT7 or B3GNT2 or B4GAT1 or QTGAL or B3GNT4 or B3GNT8 or B3GNT3. MetaNetX MNXR95510.
- keratan sulfate I biosynthesis, precursor 31 + PAPS => H+ + keratan sulfate I biosynthesis, precursor 32 + PAP in the Golgi apparatus. MAR07366 (EC 2.8.2.-), encoded by CHST5 or CHST4 or CHST2 or CHST6. MetaNetX MNXR104187.
- keratan sulfate I biosynthesis, precursor 32 + UDP-galactose => H+ + keratan sulfate I biosynthesis, precursor 33 + UDP in the Golgi apparatus. MAR07367, encoded by B4GALT1 or B4GALT2 or B4GALT5 or B4GALT3. MetaNetX MNXR99808.
- keratan sulfate I biosynthesis, precursor 33 + UDP-N-acetylglucosamine => H+ + keratan sulfate I biosynthesis, precursor 34 + UDP in the Golgi apparatus. MAR07368, encoded by B3GNT7 or B3GNT2 or B4GAT1 or QTGAL or B3GNT4 or B3GNT8 or B3GNT3. MetaNetX MNXR95511.
- keratan sulfate I biosynthesis, precursor 34 + PAPS => H+ + keratan sulfate I biosynthesis, precursor 35 + PAP in the Golgi apparatus. MAR07369 (EC 2.8.2.-), encoded by CHST5 or CHST4 or CHST2 or CHST6. MetaNetX MNXR104188.
- keratan sulfate I biosynthesis, precursor 35 + UDP-galactose => H+ + keratan sulfate I biosynthesis, precursor 36 + UDP in the Golgi apparatus. MAR07370, encoded by B4GALT1 or B4GALT2 or B4GALT5 or B4GALT3. MetaNetX MNXR99809.
- keratan sulfate I biosynthesis, precursor 36 + PAPS => H+ + keratan sulfate I + PAP in the Golgi apparatus. MAR07371 (EC 2.8.2.17, 2.8.2.21), encoded by CHST3 or CHST7 or CHST1. MetaNetX MNXR104189.
- CMP-N-acetylneuraminate + core 2 => CMP + H+ + keratan sulfate II biosynthesis, precursor 1 in the Golgi apparatus. MAR07442 (EC 2.4.99.4), encoded by ST3GAL1 or ST3GAL4 or ST3GAL2. MetaNetX MNXR104123.
- keratan sulfate II biosynthesis, precursor 1 + UDP-galactose => H+ + keratan sulfate II biosynthesis, precursor 2 + UDP in the Golgi apparatus. MAR07443, encoded by B4GALT1 or B4GALT2 or B4GALT5 or B4GALT3. MetaNetX MNXR99814.
- keratan sulfate II biosynthesis, precursor 2 + UDP-N-acetylglucosamine => H+ + keratan sulfate II biosynthesis, precursor 3 + UDP in the Golgi apparatus. MAR07444, encoded by B3GNT7 or B3GNT2 or B4GAT1 or QTGAL or B3GNT4 or B3GNT8 or B3GNT3. MetaNetX MNXR95515.
- keratan sulfate II biosynthesis, precursor 3 + UDP-galactose => H+ + keratan sulfate II biosynthesis, precursor 4 + UDP in the Golgi apparatus. MAR07445, encoded by B4GALT1 or B4GALT2 or B4GALT5 or B4GALT3. MetaNetX MNXR99815.
- keratan sulfate II biosynthesis, precursor 4 + UDP-N-acetylglucosamine => H+ + keratan sulfate II biosynthesis, precursor 5 + UDP in the Golgi apparatus. MAR07446, encoded by B3GNT7 or B3GNT2 or B4GAT1 or QTGAL or B3GNT4 or B3GNT8 or B3GNT3. MetaNetX MNXR95516.
- keratan sulfate II biosynthesis, precursor 5 + PAPS => H+ + keratan sulfate II biosynthesis, precursor 6 + PAP in the Golgi apparatus. MAR07447 (EC 2.8.2.-), encoded by CHST5 or CHST4 or CHST2 or CHST6. MetaNetX MNXR104194.
- keratan sulfate II biosynthesis, precursor 6 + UDP-galactose => H+ + keratan sulfate II biosynthesis, precursor 7 + UDP in the Golgi apparatus. MAR07448, encoded by B4GALT1 or B4GALT2 or B4GALT5 or B4GALT3. MetaNetX MNXR99816.
- keratan sulfate II biosynthesis, precursor 7 + UDP-N-acetylglucosamine => H+ + keratan sulfate II biosynthesis, precursor 8 + UDP in the Golgi apparatus. MAR07449, encoded by B3GNT7 or B3GNT2 or B4GAT1 or QTGAL or B3GNT4 or B3GNT8 or B3GNT3. MetaNetX MNXR95517.
- keratan sulfate II biosynthesis, precursor 8 + PAPS => H+ + keratan sulfate II biosynthesis, precursor 9 + PAP in the Golgi apparatus. MAR07450 (EC 2.8.2.-), encoded by CHST5 or CHST4 or CHST2 or CHST6. MetaNetX MNXR104201.
- keratan sulfate II biosynthesis, precursor 9 + UDP-galactose => H+ + keratan sulfate II biosynthesis, precursor 10 + UDP in the Golgi apparatus. MAR07451, encoded by B4GALT1 or B4GALT2 or B4GALT5 or B4GALT3. MetaNetX MNXR99817.
- keratan sulfate II biosynthesis, precursor 10 + PAPS => H+ + keratan sulfate II (core 2-linked) + PAP in the Golgi apparatus. MAR07452 (EC 2.8.2.17, 2.8.2.21), encoded by CHST3 or CHST7 or CHST1. MetaNetX MNXR104202.
- core 4 + 2 UDP-galactose => 2 H+ + keratan sulfate II (core 4-linked), biosynthesis, precursor 1 + 2 UDP in the Golgi apparatus. MAR07471, encoded by B4GALT1 or B4GALT2 or B4GALT5 or B4GALT3. MetaNetX MNXR99810.
- CMP-N-acetylneuraminate + keratan sulfate II (core 4-linked), biosynthesis, precursor 1 => CMP + H+ + keratan sulfate II (core 4-linked), biosynthesis, precursor 2 in the Golgi apparatus. MAR07472 (EC 2.4.99.4), encoded by ST3GAL1 or ST3GAL4 or ST3GAL2. MetaNetX MNXR104125.
- keratan sulfate II (core 4-linked), biosynthesis, precursor 2 + UDP-N-acetylglucosamine => H+ + keratan sulfate II (core 4-linked), biosynthesis, precursor 3 + UDP in the Golgi apparatus. MAR07473, encoded by B3GNT7 or B3GNT2 or B4GAT1 or QTGAL or B3GNT4 or B3GNT8 or B3GNT3. MetaNetX MNXR95512.
- keratan sulfate II (core 4-linked), biosynthesis, precursor 3 + UDP-galactose => H+ + keratan sulfate II (core 4-linked), biosynthesis, precursor 4 + UDP in the Golgi apparatus. MAR07474, encoded by B4GALT1 or B4GALT2 or B4GALT5 or B4GALT3. MetaNetX MNXR99811.
- keratan sulfate II (core 4-linked), biosynthesis, precursor 4 + UDP-N-acetylglucosamine => H+ + keratan sulfate II (core 4-linked), biosynthesis, precursor 5 + UDP in the Golgi apparatus. MAR07475, encoded by B3GNT7 or B3GNT2 or B4GAT1 or QTGAL or B3GNT4 or B3GNT8 or B3GNT3. MetaNetX MNXR95513.
- keratan sulfate II (core 4-linked), biosynthesis, precursor 5 + PAPS => H+ + keratan sulfate II (core 4-linked), biosynthesis, precursor 6 + PAP in the Golgi apparatus. MAR07476 (EC 2.8.2.-), encoded by CHST5 or CHST4 or CHST2 or CHST6. MetaNetX MNXR104190.
- keratan sulfate II (core 4-linked), biosynthesis, precursor 6 + UDP-galactose => H+ + keratan sulfate II (core 4-linked), biosynthesis, precursor 7 + UDP in the Golgi apparatus. MAR07477, encoded by B4GALT1 or B4GALT2 or B4GALT5 or B4GALT3. MetaNetX MNXR99812.
- keratan sulfate II (core 4-linked), biosynthesis, precursor 7 + UDP-N-acetylglucosamine => H+ + keratan sulfate II (core 4-linked), biosynthesis, precursor 8 + UDP in the Golgi apparatus. MAR07478, encoded by B3GNT7 or B3GNT2 or B4GAT1 or QTGAL or B3GNT4 or B3GNT8 or B3GNT3. MetaNetX MNXR95514.
- keratan sulfate II (core 4-linked), biosynthesis, precursor 8 + PAPS => H+ + keratan sulfate II (core 4-linked), biosynthesis, precursor 9 + PAP in the Golgi apparatus. MAR07479 (EC 2.8.2.-), encoded by CHST5 or CHST4 or CHST2 or CHST6. MetaNetX MNXR104191.
- keratan sulfate II (core 4-linked), biosynthesis, precursor 9 + UDP-galactose => H+ + keratan sulfate II (core 4-linked), biosynthesis, precursor 10 + UDP in the Golgi apparatus. MAR07480, encoded by B4GALT1 or B4GALT2 or B4GALT5 or B4GALT3. MetaNetX MNXR99813.
- keratan sulfate II (core 4-linked), biosynthesis, precursor 10 + PAPS => H+ + keratan sulfate II (core 4-linked) + PAP in the Golgi apparatus. MAR07481 (EC 2.8.2.17, 2.8.2.21), encoded by CHST3 or CHST7 or CHST1. MetaNetX MNXR104192.